GLYCEROPHOSPHOLIPID METABOLISM in an organism or community that the file does not name
Subsystem of OCT_reduced_model_CF_WT_P2_Bio141 (LewisLabUCSD/iCHO3K), a genome-scale metabolic model of an organism or community that the file does not name. It holds 44 reactions and 87 genes.

reaction | equation | compartment | EC | gene rule | PMID
GLYKm: glycerol kinase | atp c10h12n5o13p3 + glycerol => H+ + adp c10h12n5o10p2 + glycerol 3-phosphate | mitochondrion | 2.7.1.30 | Gk5 | -
HMR_0582: CDP-Diacylglycerol-Glycerol-3-Phosphate 3-Phosphatidyltransferase | glycerol 3-phosphate + cytidine-5'-diphosphate-diacylglycerol => H+ + cmp c9h12n3o8p + phosphatidyl glycerol phosphate | mitochondrion | - | Pgs1 | -
GPAMm: glycerol-3-phosphate acyltransferase | glycerol 3-phosphate + rtotalcoa => CoA + lysophosphatidic acid | mitochondrion | - | Gpam or Gpat2 | -
AGPAT1m: 1-acylglycerol-3-phosphate O-acyltransferase 1 | rtotal2coa + lysophosphatidic acid => CoA + phosphatidate(2-) | mitochondrion | - | Agpat5 or Gpat2 or Agpat4 or Abhd5 or Mboat2 or Gpat3 or Agpat2 or Agpat1 or Agpat5 or Agpat3 or Lclat1 | -
CDSm: phosphatidate cytidylyltransferase | H+ + ctp c9h12n3o14p3 + phosphatidate(2-) => diphosphate + cytidine-5'-diphosphate-diacylglycerol | mitochondrion | - | Cds1 or Cds2 | -
HMR_0586: CDP-Diacylglycerol:Phosphatidylglycerol 3-Phosphatidyltransferase | cytidine-5'-diphosphate-diacylglycerol + phosphatidylglycerol(1-) => H+ + cmp c9h12n3o8p + cardiolipin | mitochondrion | - | Crls1 | -
HMR_0703: Formate Dehydrogenase | 2 H+ + 2 NADPH + palmitoyl-coa (n-c16:0coa) => CoA + 2 NADP+ + hexadecanol | peroxisome | - | LOC100758702 or Far1 | -
HMR_7594: 1-Acyl-Glycerone-3-Phosphate:Long-Chain-Alcohol O-3-Phospho-2-Oxopropanyltransferase | Dihydroxyacetone phosphate acyl ester + hexadecanol => hexadecanoate (n-c16:0) + o-alkylglycerone phosphate(2-) | peroxisome | - | Agps | -
PSDm: Phosphatidylserine decarboxylase | H+ + phosphatidylserine => co2 + phosphatidylethanolamine | mitochondrion | - | Pisd | -
PETOHMm: phosphatidylethanolamine N-methyltransferase | 3 s-adenosyl-l-methionine + phosphatidylethanolamine => 3 H+ + 3 s-adenosyl-l-homocysteine + phosphatidylcholine | mitochondrion | - | Pemt | -
RE2911C: Alcohol Dehydrogenase (NADP+) | NADPH + Dihydroxyacetone phosphate acyl ester => H+ + NADP+ + lysophosphatidic acid | cytosol | - | Akr1a1 | -
AGKm: Acylglycerol kinase | atp c10h12n5o13p3 + Diacylglycerol => H+ + adp c10h12n5o10p2 + phosphatidate(2-) | mitochondrion | - | Agk | -
DAGK: Diacylglycerol phosphate kinase | atp c10h12n5o13p3 + Diacylglycerol => H+ + adp c10h12n5o10p2 + phosphatidate(2-) | cytosol | - | Agk | -
CDS: phosphatidate cytidylyltransferase | H+ + phosphatidate(2-) + ctp c9h12n3o14p3 => diphosphate + cytidine-5'-diphosphate-diacylglycerol | cytosol | - | Cds1 or Cds2 | -
PGPPT: phosphatidyl-CMP: glycerophosphate phosphatidyltransferase | glycerol 3-phosphate + cytidine-5'-diphosphate-diacylglycerol => H+ + cmp c9h12n3o8p + phosphatidyl glycerol phosphate | cytosol | - | Pgs1 | -
CDIPTr: phosphatidylinositol synthase (Homo sapiens) | cytidine-5'-diphosphate-diacylglycerol + myo-inositol <=> H+ + 1-phosphatidyl-1d-myo-inositol(1-) + cmp c9h12n3o8p | cytosol | - | Cdipt | -
PGPP: Phosphatidylglycerol phosphate phosphatase (cho) | h2o + phosphatidyl glycerol phosphate => phosphate + phosphatidylglycerol(1-) | cytosol | - | Ptpmt1 | -
HMR_0767: Ceramide phosphate Phosphatase | h2o + ceramide 1-phosphate(2-) => phosphate + n-acylsphingosine | cytosol | - | Plpp3 or Plpp1 or Plpp2 or Plpp5 or Plpp7 | -
CHLP: choline phosphate phosphatase | h2o + choline phosphate c5h13no4p => phosphate + choline c5h14no | cytosol | 3.1.3.75 | Phospho1 | -
PSSA1: Phosphatidylserine synthase 1 cho | l-serine + phosphatidylcholine <=> phosphatidylserine + choline c5h14no | cytosol | - | Ptdss1 | -
PSSA2: Phosphatidylserine synthase 2 cho | l-serine + phosphatidylethanolamine <=> phosphatidylserine + ethanolamine | cytosol | - | LOC100763873 or Ptdss2 or Ptdss1 | -
ETHAK: Ethanolamine kinase | atp c10h12n5o13p3 + ethanolamine => H+ + adp c10h12n5o10p2 + ethanolamine phosphate c2h7no4p | cytosol | 2.7.1.82 | Etnk2 or Etnk1 or (Chkb and Chka) | -
PETHCT: phosphoethanolamine cytidyltransferase | H+ + ctp c9h12n3o14p3 + ethanolamine phosphate c2h7no4p => diphosphate + cdpethanolamine c11h19n4o11p2 | cytosol | 2.7.7.14 | Pcyt2 | -
CEPTE: ethanolamine phosphotransferase | Diacylglycerol + cdpethanolamine c11h19n4o11p2 => H+ + phosphatidylethanolamine + cmp c9h12n3o8p | cytosol | 2.7.8.1 | Cept1 or Selenoi | -
PLA2_5: phospholipase A2 (phosphatidylethanolamine) | h2o + phosphatidylethanolamine => H+ + lysophosphatidylethanolamine + r total 2 position | cytosol | - | Pla2g4d or Pla2g4f or Pla2g4b or Pla2g3 or Pla2g2f or LOC100761323 or Pla2g5 or Pla2g10 or Pla2g2d or Pla2g2e or Pla2g2a | -
AGLPT: alkyl glycerol phosphate acyltransferase | H+ + r total 2 position + o-alkylglycerone phosphate(2-) => h2o + 1-alkyl 2-acylglycerol 3-phosphate | cytosol | - | Agpat1 | -
AGLPH: alkyl glycerol phosphate hydrolase | h2o + 1-alkyl 2-acylglycerol 3-phosphate => phosphate + 1-alkyl 2-acylglycerol | cytosol | - | - | -
AGLPC: alkyl acylglycerol phosphocholine transferase | cdpcholine c14h25n4o11p2 + 1-alkyl 2-acylglycerol => H+ + h2o + 1-alkyl 2-acylglycerol 3-phosphocholine + cmp c9h12n3o8p | cytosol | - | Cept1 | -
PLA2: Phospholipase A2 - Alkyl Acyl Pchol | h2o + 1-alkyl 2-acylglycerol 3-phosphocholine => H+ + 1-alkyl 2-lysoglycerol 3-phosphocholine + r total 2 position | cytosol | - | Pla2g4a or Pla2g4c or Pla2g4d or Pla2g4e or Pla2g4f or Pla2g6 or Pnpla1 or LOC100768312 or Pla2g4b or Pla2g6 | -
HMR_7614: Acyl Coenzyme A:1-Alkyl-Sn-Glycero-3-Phosphocholine O-Acyltransferase | rtotalcoa c + 1-alkyl 2-lysoglycerol 3-phosphocholine => CoA + 1-alkyl 2-acylglycerol 3-phosphocholine | cytosol | - | Lpcat2 or Lpcat3 or LOC103161085 or Lpcat4 | -
PAFS: alkyl glycerol phosphocholine acetyl transferase | acetyl-coa + 1-alkyl 2-lysoglycerol 3-phosphocholine => CoA + 1-alkyl 2-acteylglycerol 3-phosphocholine | cytosol | - | LOC100768815 or Lpcat2 or LOC103161085 or Lpcat3 or Lpcat4 or Lpgat1 | -
PAFH: Platelet-activating factor acetylhydrolase | h2o + 1-alkyl 2-acteylglycerol 3-phosphocholine => H+ + acetate + 1-alkyl 2-lysoglycerol 3-phosphocholine | cytosol | - | Pafah2 or (LOC100774126 and Pafah1b3) or Pafah1b1 or LOC100774126 or Pafah1b3 | -
HMR_0645: Lysophospholipase | h2o + lysophosphatidylethanolamine => H+ + r total 2 position + sn-glycerol-3-pe | cytosol | - | Lypla2 or Pnpla6 or Pla2g15 or Pla2g4a or Pnpla7 or Pnpla8 or Plb1 or Aspg or Clcf1 | -
HMR_0646: Sn-Glycero-3-Phosphoethanolamine Glycerophosphohydrolase | h2o + sn-glycerol-3-pe => H+ + glycerol 3-phosphate + ethanolamine | cytosol | - | Gpcpd1 | -
G3PD1: Glycerol-3-Phosphate Dehydrogenase (NAD) | NAD+ + glycerol 3-phosphate <=> H+ + NADH + dihydroxyacetone phosphate | cytosol | 1.1.1.8, 1.1.1.94 | Gpd1 or Gpd1l | -
GPAM: glycerol-3-phosphate acyltransferase | glycerol 3-phosphate + rtotalcoa c => CoA + lysophosphatidic acid | cytosol | - | Gpam or Gpat3 or Gpat4 or Gpat2 | -
LPEAT: Lysophosphatidylethanolamine acyltransferase | lysophosphatidylethanolamine + rtotalcoa c => CoA + phosphatidylethanolamine | cytosol | - | Lpcat2 or Lpcat3 or LOC103161085 or Lpcat4 | -
BiGGRxn49 | H+ + phosphatidylserine <=> co2 + phosphatidylethanolamine | cytosol | - | Pisd | -
r0537: Sphinganine 1-phosphate aldolase | ethanolamine phosphate c2h7no4p + hexadecanal c16h32o => sphinganine 1 phosphate c18h39no5p | cytosol | - | Sgpl1 | -
PLA2_3: phospholipase A2 (phosphatidylserine) | h2o + phosphatidylserine => H+ + r total 2 position + lysophosphatidylserine | cytosol | - | Ddhd1 or Pla1a | -
LPSAT: Lysophosphatidylserine acyltransferase | rtotalcoa c + lysophosphatidylserine => CoA + phosphatidylserine | cytosol | - | Lpcat3 or Lpcat4 or Mboat1 | -
CHLPCTD: choline phosphate cytididyltransferase | H+ + ctp c9h12n3o14p3 + choline phosphate c5h13no4p => diphosphate + cdpcholine c14h25n4o11p2 | cytosol | 2.7.7.15 | Pcyt1a or Pcyt1b | -
HMR_0634: Phosphatidylcholine:Sterol O-Acyltransferase | chsterol c + phosphatidylcholine => cholesterol ester + lysophosphatidylcholine | cytosol | - | Lcat | -
LPCAT: Lysophosphatidylcholine acyltransferase | rtotalcoa c + lysophosphatidylcholine => CoA + phosphatidylcholine | cytosol | - | LOC100768815 or Lpcat2 or LOC103161085 or Lpcat3 or Lpcat4 | -

Genes: Gpd1, Gpd1l, Gk5, Pgs1, Crls1, Lcat, Lypla2, Pnpla6, Pla2g15, Pla2g4a, Pnpla7, Pnpla8, Plb1, Aspg, Clcf1, Gpcpd1, LOC100758702, Far1, Agps, Lpcat2, Lpcat3, LOC103161085, Lpcat4, Pafah2, LOC100774126, Pafah1b3, Pafah1b1, LOC100768815, Lpgat1, Pcyt2, Pemt, Ptpmt1, Pla2g4c, Pla2g4d, Pla2g4e, Pla2g4f, Pla2g6, Pnpla1, LOC100768312, Pla2g4b, Pisd, Ptdss1, LOC100763873, Ptdss2, Akr1a1, Agk, Agpat5, Gpat2, Agpat4, Abhd5, Mboat2, Gpat3, Agpat2, Agpat1, Agpat3, Lclat1, Plpp3, Plpp1, Plpp2, Plpp5, Plpp7, Mboat1, Ddhd1, Pla1a, Pla2g3, Pla2g2f, LOC100761323, Pla2g5, Pla2g10, Pla2g2d, Pla2g2e, Pla2g2a, Sgpl1, Gpam, Gpat4, Cept1, Cdipt, Cds1, Cds2, Selenoi, Phospho1, Pcyt1a, Pcyt1b, Etnk2, Etnk1, Chkb, Chka